One subsystem of Frondihabitans sp. Leaf304 (dtriadis/ModelSEEDpy), a genome-scale metabolic model of Frondihabitans sp. Leaf304: 16 reactions and 18 genes.
The model file names no subsystems; reactions are grouped by the subsystem or pathway that their identifiers have in BiGG, VMH, KEGG or MetaCyc, so a group may be only a fragment of its pathway.

- Acetyl-CoA + L-Serine => CoA + O-Acetyl-L-serine in the cytosol. acetyl-CoA:L-serine O-acetyltransferase (EC 2.3.1.30), encoded by ASF54_RS06585.
- H2S + O-Acetyl-L-serine => Acetate + L-Cysteine in the cytosol. O3-acetyl-L-serine:hydrogen-sulfide 2-amino-2-carboxyethyltransferase (EC 2.5.1.47, 2.5.1.65), encoded by ASF54_RS06590.
- H2O + L-Cysteine => NH3 + Pyruvate + H+ + H2S in the cytosol. L-Cysteine hydrogen-sulfide-lyase (deaminating; pyruvate-forming) (EC 4.1.99.1, 4.4.1.1, 4.4.1.28), encoded by ASF54_RS05435.
- H2S + O-Succinyl-L-homoserine => Succinate + Homocysteine in the cytosol. O4-succinyl-L-homoserine:hydrogen sulfide S-(3-amino-3-carboxypropyl)transferase (EC 2.5.1.-, 2.5.1.48), encoded by ASF54_RS03010 or ASF54_RS06140.
- Homocysteine + 5-Methyltetrahydropteroyltri-L-glutamate <=> L-Methionine + Tetrahydropteroyltri-L-glutamate in the cytosol. 5-Methyltetrahydropteroyltri-L-glutamate:L-homocysteine S-methyltransferase (EC 2.1.1.14), encoded by ASF54_RS13210.
- H2O + ATP + L-Methionine => Phosphate + PPi + S-Adenosyl-L-methionine + H+ in the cytosol. ATP:L-methionine S-adenosyltransferase (EC 2.5.1.6), encoded by ASF54_RS01415.
- H2O + L-Methionine + trdox <=> L-Methionine S-oxide + trdrd in the cytosol. L-methionine:oxidized-thioredoxin S-oxidoreductase (EC 1.8.4.13, 1.8.4.14), encoded by ASF54_RS11220 or ASF54_RS16125.
- H2S2O3 + O-Acetyl-L-homoserine + trdrd => Acetate + H+ + Sulfite + Homocysteine + trdox in the cytosol. O-acetyl-L-homoserine acetate-lyase (L-homocysteine forming), encoded by ASF54_RS03010 or ASF54_RS06140.
- H2O + S-Adenosyl-homocysteine <=> Homocysteine + Adenosine in the cytosol. S-Adenosyl-L-homocysteine hydrolase (EC 3.3.1.1), encoded by ASF54_RS03870 or ASF54_RS04685.
- H2S + O-Acetyl-L-homoserine => Acetate + Homocysteine in the cytosol. O-acetyl-L-homoserine:hydrogen sulfide S-(3-amino-3-carboxypropyl)transferase (EC 2.5.1.49, 4.2.99.10), encoded by ASF54_RS03010 or ASF54_RS06140.
- 2-Oxoglutarate + L-Cysteine <=> L-Glutamate + Mercaptopyruvate in the cytosol. L-Cysteine:2-oxoglutarate aminotransferase (EC 2.6.1.1, 2.6.1.3), encoded by ASF54_RS02385 or ASF54_RS05560 or ASF54_RS06955 or ASF54_RS11575.
- 2-Oxoglutarate + L-Cysteate <=> L-Glutamate + 3-Sulfopyruvate in the cytosol. L-Cysteate:2-oxoglutarate aminotransferase (EC 2.6.1.1), encoded by ASF54_RS02385 or ASF54_RS05560 or ASF54_RS06955 or ASF54_RS11575.
- L-Cysteine + O-Succinyl-L-homoserine => Succinate + H+ + (2R)-2-azaniumyl-4-{[(2R)-2-azaniumyl-2-carboxylatoethyl]sulfanyl}butanoate in the cytosol. O-Succinyl-L-homoserine succinate-lyase (adding cysteine) (EC 2.5.1.48, 4.2.99.9), encoded by ASF54_RS03010 or ASF54_RS06140.
- Acetyl-CoA + L-Homoserine => CoA + O-Acetyl-L-homoserine in the cytosol. Acetyl-CoA:L-homoserine O-acetyltransferase (EC 2.3.1.31), encoded by ASF54_RS03015.
- Putrescine + S-Adenosylmethioninamine => H+ + 5-Methylthioadenosine + Spermidine in the cytosol. S-Adenosylmethioninamine:putrescine 3-aminopropyltransferase (EC 2.5.1.16), encoded by ASF54_RS15010.
- Phosphate + 5-Methylthioadenosine <=> Adenine + methylthioribose-1-phosphate in the cytosol. S-methyl-5'-thioadenosine:phosphate S-methyl-5-thio-alpha-D-ribosyl-transferase (EC 2.4.2.28), encoded by ASF54_RS12375.

Subsystem: Cysteine and methionine metabolism